Halo_GEM_v1.2 (Halo-GEM): Arginine and Proline Metabolism
Organism: an organism that the file does not name
35 reactions and 37 genes.

1. Adenosylmethionine decarboxylase (SAMDECARB-RXN), EC 4.1.1.50
   H+ + S-Adenosyl-L-methionine -> CO2 + S-Adenosylmethioninamine  (cytosol)
   Genes: TD01GL002920

2. Spermidine synthase (SPERMIDINESYN-RXN), EC 2.5.1.16
   Putrescine + S-Adenosylmethioninamine -> 5-Methylthioadenosine + H+ + Spermidine  (cytosol)
   Genes: TD01GL003638

3. Methylthioadenosine nucleosidase (METHYLTHIOADENOSINE-NUCLEOSIDASE-RXN), EC 3.2.2.16, 3.2.2.9
   5-Methylthioadenosine + H2O -> Adenine + 5-Methylthio-D-ribose  (cytosol)
   Genes: TD01GL001901

4. Glutathionylspermidine synthetase (GSPSYN-RXN), EC 6.3.1.8, 6.3.1.9
   ATP + Reduced glutathione + Spermidine -> ADP + Phosphate + Glutathionylspermidine + H+  (cytosol)
   Genes: TD01GL000484

5. Glutathionylspermidine amidase (GSPAMID-RXN), EC 3.5.1.-, 3.5.1.78
   H2O + Glutathionylspermidine -> Reduced glutathione + Spermidine  (cytosol)
   Genes: TD01GL000484

6. Spermidine acetyltransferase (N8) (RXN0-7165), EC 2.3.1.57, 2.6.1.29
   Acetyl-CoA + Spermidine -> CoA + N8-Acetylspermidine + H+  (cytosol)
   Genes: TD01GL000857

7. Spermidine acetyltransferase (SPERMACTRAN-RXN), EC 2.3.1.57
   Acetyl-CoA + Spermidine -> CoA + N1-Acetylspermidine + H+  (cytosol)
   Genes: TD01GL000857

8. Aminopropylcadaverine synthase (RXN0-5217), EC 2.5.1.-, 2.5.1.16
   1,5-Diaminopentane + S-Adenosylmethioninamine -> 5-Methylthioadenosine + N-3-aminopropyl-1,5-diaminopentane + H+  (cytosol)
   Genes: TD01GL003638

9. Arginine decarboxylase (ARGDECARBOX-RXN_copy2), EC 4.1.1.19
   L-Arginine + H+ -> Agmatine + CO2  (periplasm)
   Genes: TD01GL003171

10. 4-aminobutyrate transaminase (GABATRANSAM-RXN), EC 2.6.1.19
   2-Oxoglutarate + 4-Aminobutanoate -> L-Glutamate + Succinic semialdehyde  (cytosol)
   Genes: TD01GL003508 or TD01GL003369

11. Acetylornithine transaminase (ACETYLORNTRANSAM-RXN), EC 2.6.1.11
   2-Oxoglutarate + N2-Acetyl-L-ornithine <-> N-Acetyl-L-glutamate 5-semialdehyde + L-Glutamate  (cytosol)
   Genes: TD01GL003508 or TD01GL002787 or TD01GL003369

12. N-acetyl-g-glutamyl-phosphate reductase (N-ACETYLGLUTPREDUCT-RXN), EC 1.2.1.38
   Phosphate + N-Acetyl-L-glutamate 5-semialdehyde + NADP+ <-> N-Acetyl-L-glutamyl 5-phosphate + NADPH + H+  (cytosol)
   Genes: TD01GL003795

13. Glutamate 5-kinase (GLUTKIN-RXN), EC 2.7.2.11
   ATP + L-Glutamate -> ADP + L-Glutamate 5-phosphate  (cytosol)
   Genes: TD01GL000301

14. Glutamate-5-semialdehyde dehydrogenase (GLUTSEMIALDEHYDROG-RXN), EC 1.2.1.41
   L-Glutamate 5-phosphate + NADPH + H+ -> Phosphate + L-Glutamate 5-semialdehyde + NADP+  (cytosol)
   Genes: TD01GL001559

15. L-glutamate 5-semialdehyde dehydratase (spontaneous) (SPONTPRO-RXN)
   L-Glutamate 5-semialdehyde -> H2O + 1-Pyrroline-5-carboxylate + H+  (cytosol)

16. 1-pyrroline-5-carboxylate dehydrogenase (PYRROLINECARBDEHYDROG-RXN), EC 1.2.1.88, 1.5.1.12
   2 H2O + 1-Pyrroline-5-carboxylate + NAD+ -> L-Glutamate + NADH + H+  (cytosol)
   Genes: TD01GL001349

17. N-acetylglutamate synthase (N-ACETYLTRANSFER-RXN), EC 2.3.1.1
   Acetyl-CoA + L-Glutamate -> N-Acetyl-L-glutamate + CoA + H+  (cytosol)
   Genes: TD01GL002291 or TD01GL000771

18. Pyrroline-5-carboxylate reductase (R01251), EC 1.5.1.2
   1-Pyrroline-5-carboxylate + NADPH + 2 H+ -> NADP+ + L-Proline  (cytosol)
   Genes: TD01GL000386

19. Proline dehydrogenase (q8) (PROD3)
   L-Proline + Ubiquinone-8 -> Ubiquinol-8 + 1-Pyrroline-5-carboxylate + H+  (cytosol)
   Genes: TD01GL001349

20. Succinate-semialdehyde dehydrogenase (NAD) (SUCCINATE-SEMIALDEHYDE-DEHYDROGENASE-RXN), EC 1.2.1.16, 1.2.1.24
   H2O + NAD+ + Succinic semialdehyde -> NADH + 2 H+ + Succinate  (cytosol)
   Genes: TD01GL002821

21. Succinate-semialdehyde dehydrogenase (NADP) (SUCCSEMIALDDEHYDROG-RXN), EC 1.2.1.16, 1.2.1.79
   H2O + NADP+ + Succinic semialdehyde -> NADPH + 2 H+ + Succinate  (cytosol)
   Genes: TD01GL002451 or TD01GL002821 or TD01GL003370 or TD01GL002048

22. Gamma-hydroxybutyrate dehydrogenase (NADH) (4-HYDROXYBUTYRATE-DEHYDROGENASE-RXN), EC 1.1.1.61
   NADH + H+ + Succinic semialdehyde <-> Gamma-hydroxybutyrate + NAD+  (cytosol)
   Genes: TD01GL002193

23. Acetylornithine deacetylase (ACETYLORNDEACET-RXN), EC 3.5.1.14, 3.5.1.16
   H2O + N2-Acetyl-L-ornithine -> Acetate + Ornithine  (cytosol)
   Genes: TD01GL000263

24. Ornithine carbamoyltransferase (ORNCARBAMTRANSFER-RXN), EC 2.1.3.3
   Carbamoyl phosphate + Ornithine <-> Phosphate + L-Citrulline + H+  (cytosol)
   Genes: TD01GL001264

25. Argininosuccinate synthase (ARGSUCCINSYN-RXN), EC 6.3.4.5
   ATP + L-Aspartate + L-Citrulline -> AMP + N(omega)-(L-Arginino)succinate + Diphosphate + H+  (cytosol)
   Genes: TD01GL002036

26. Argininosuccinate lyase (ARGSUCCINLYA-RXN), EC 4.3.2.1
   N(omega)-(L-Arginino)succinate <-> L-Arginine + Fumarate  (cytosol)
   Genes: TD01GL003705

27. Arginine decarboxylase (ARGDECARBOX-RXN_copy1), EC 4.1.1.19
   L-Arginine + H+ -> Agmatine + CO2  (cytosol)
   Genes: TD01GL002969

28. Agmatinase (AGMATIN-RXN), EC 3.5.3.11
   Agmatine + H2O -> Putrescine + Urea  (cytosol)
   Genes: TD01GL003466

29. Arginine succinyltransferase (ARGININE-N-SUCCINYLTRANSFERASE-RXN), EC 2.3.1.109
   L-Arginine + Succinyl-CoA -> CoA + N2-Succinyl-L-arginine + H+  (cytosol)
   Genes: TD01GL002785 or TD01GL002786

30. Succinylarginine dihydrolase (SUCCARGDIHYDRO-RXN), EC 3.5.3.23
   2 H2O + N2-Succinyl-L-arginine + 2 H+ -> 2 Ammonium + CO2 + N2-Succinyl-L-ornithine  (cytosol)
   Genes: TD01GL002783

31. Succinylornithine transaminase (SUCCORNTRANSAM-RXN), EC 2.6.1.81
   2-Oxoglutarate + N2-Succinyl-L-ornithine -> N2-Succinyl-L-glutamate 5-semialdehyde + L-Glutamate  (cytosol)
   Genes: TD01GL002787

32. Succinylglutamic semialdehyde dehydrogenase (SUCCGLUALDDEHYD-RXN), EC 1.2.1.71
   H2O + N2-Succinyl-L-glutamate 5-semialdehyde + NAD+ -> N2-Succinyl-L-glutamate + NADH + 2 H+  (cytosol)
   Genes: TD01GL002784

33. Succinylglutamate desuccinylase (SUCCGLUDESUCC-RXN), EC 3.5.1.96
   H2O + N2-Succinyl-L-glutamate -> L-Glutamate + Succinate  (cytosol)
   Genes: TD01GL002679

34. Carbamoyl-phosphate synthase (glutamine-hydrolysing) (CARBPSYN-RXN), EC 6.3.5.5
   2 ATP + Bicarbonate + H2O + L-Glutamine -> 2 ADP + Carbamoyl phosphate + Phosphate + L-Glutamate + 2 H+  (cytosol)
   Genes: TD01GL000350 and TD01GL000351

35. Aminopeptidase (pro-gly) (AMPTASEPG)
   H2O + L-Prolinylglycine -> Glycine + L-Proline  (cytosol)
   Genes: TD01GL000591 or TD01GL003160 or TD01GL002368

Genes: TD01GL001559, TD01GL002920, TD01GL003466, TD01GL002969, TD01GL003171, TD01GL002036, TD01GL003795, TD01GL003638, TD01GL003508, TD01GL003369, TD01GL002787, TD01GL002821, TD01GL002451, TD01GL003370, TD01GL002048, TD01GL002785, TD01GL002786, TD01GL002679, TD01GL000484, TD01GL000263, TD01GL001349, TD01GL000857, TD01GL003705, TD01GL000350, TD01GL000351, TD01GL000301, TD01GL001901, TD01GL000386, TD01GL001264, TD01GL002784, TD01GL000591, TD01GL003160, TD01GL002368, TD01GL002783, TD01GL002291, TD01GL000771, TD01GL002193